Methane metabolism in Clostridiales bacterium CIM:MAG 1534 (metagenomic species pangenome msp_1382)
Subsystem of Gut microbiome atlas model msp_1382, a genome-scale metabolic model of Clostridiales bacterium CIM:MAG 1534 (metagenomic species pangenome msp_1382). It holds 4 reactions.
The model file names no subsystems; reactions are grouped by the subsystem or pathway that their identifiers have in BiGG, VMH, KEGG or MetaCyc, so a group may be only a fragment of its pathway.

reaction | equation | compartment | EC | gene rule | PMID
ATP:D-fructose-6-phosphate 1-phosphotransferase | ATP + D-fructose-6-phosphate -> ADP + D-fructose-1,6-bisphosphate | cytosol | 2.7.1.11 | - | -
D-Fructose-1,6-bisphosphate D-glyceraldehyde-3-phosphate-lyase | D-fructose-1,6-bisphosphate <-> Glycerone-phosphate + Glyceraldehyde3-phosphate | cytosol | 4.1.2.13 | - | -
carbon-monoxide,water:ferredoxin oxidoreductase | H2O + CO + Oxidizedferredoxin <-> CO2 + 3 H+ + Reducedferredoxin | cytosol | 1.2.7.4 | - | -
rxn07849 | H2O + Formylmethanofuran <-> Formate + Methanofuran | cytosol | 1.2.99.5 | - | -